One subsystem of KBase model GCF_000006865.1, a genome-scale metabolic model of Lactococcus lactis subsp. lactis Il1403: 30 reactions and 42 genes.
The model file names no subsystems; reactions are grouped by the subsystem or pathway that their identifiers have in BiGG, VMH, KEGG or MetaCyc, so a group may be only a fragment of its pathway.

1. D-glucosamine transport via PEP:Pyr PTS
   Phosphoenolpyruvate [cytosol] + GLUM [extracellular space] <=> Pyruvate [cytosol] + D-Glucosamine phosphate [cytosol]
   Genes: L120628

2. D-fructose transport via PEP:Pyr PTS
   Phosphoenolpyruvate [cytosol] + D-Fructose [extracellular space] <=> Pyruvate [cytosol] + D-fructose-1-phosphate [cytosol]
   Genes: L185031 and L120628

3. mannitol transport via PEP:Pyr PTS
   Phosphoenolpyruvate [cytosol] + D-Mannitol [extracellular space] <=> Pyruvate [cytosol] + D-mannitol-1-phosphate [cytosol]
   Genes: L120628 and L32907

4. maltose transport via PEP:Pyr PTS
   Phosphoenolpyruvate [cytosol] + Maltose [extracellular space] <=> Pyruvate [cytosol] + maltose-6-phosphate [cytosol]
   Genes: L120628

5. sucrose transport via PEP:Pyr PTS
   Phosphoenolpyruvate [cytosol] + Sucrose [extracellular space] <=> Pyruvate [cytosol] + 6-Phosphosucrose [cytosol]
   Genes: L120628 and L145238

6. Galactitol transport via PEP:Pyr PTS
   Phosphoenolpyruvate [cytosol] + Dulcose [extracellular space] <=> Pyruvate [cytosol] + Galactitol 1-phosphate [cytosol]
   Genes: L120628

7. N-Acetyl-D-glucosamine transport via PEP:Pyr PTS
   Phosphoenolpyruvate [cytosol] + N-Acetyl-D-glucosamine [extracellular space] <=> Pyruvate [cytosol] + N-Acetyl-D-glucosamine 6-phosphate [cytosol]
   Genes: L120628

8. arbutin transport via PEP:Pyr PTS
   Phosphoenolpyruvate [cytosol] + Ursin [extracellular space] <=> Pyruvate [cytosol] + Arbutin-6P [cytosol]
   Genes: L120628 and L90678

9. D-sorbitol transport via PEP:Pyr PTS
   Phosphoenolpyruvate [cytosol] + Sorbitol [extracellular space] <=> Pyruvate [cytosol] + Sorbitol 6-phosphate [cytosol]
   Genes: L120628

10. D-mannose transport via PEP:Pyr PTS
   Phosphoenolpyruvate [cytosol] + D-Mannose [extracellular space] <=> Pyruvate [cytosol] + D-mannose-6-phosphate [cytosol]
   Genes: L147466 or (L120628 and L1762179 and L146623)

11. D-glucose transport via PEP:Pyr PTS
   D-Glucose [extracellular space] + Phosphoenolpyruvate [cytosol] <=> Pyruvate [cytosol] + D-glucose-6-phosphate [cytosol]
   Genes: L120628

12. trehalose transport via PEP:Pyr PTS
   Phosphoenolpyruvate [cytosol] + TRHL [extracellular space] <=> Pyruvate [cytosol] + Trehalose 6-phosphate [cytosol]
   Genes: L120628 and L37906

13. arginine/ornithine antiporter
   L-Arginine [extracellular space] + Ornithine [cytosol] <=> L-Arginine [cytosol] + Ornithine [extracellular space]
   Genes: L94890 and L0111

14. nonpolar-amino-acid-transporting ATPase, EC 3.6.3.22
   H2O [cytosol] + ATP [cytosol] + L-Methionine [extracellular space] => ADP [cytosol] + Phosphate [cytosol] + L-Methionine [cytosol] + H+ [cytosol]
   Genes: L120334 and L117444 and L118475 and L122401 and L119452

15. 4-aminobutyrate/glutamate antiport
   L-Glutamate [extracellular space] + GABA [cytosol] <=> L-Glutamate [cytosol] + GABA [extracellular space]
   Genes: L125001

16. spermidine transport via ABC system, EC 3.6.3.31
   H2O [cytosol] + ATP [cytosol] + Spermidine [extracellular space] => ADP [cytosol] + Phosphate [cytosol] + H+ [cytosol] + Spermidine [cytosol]
   Genes: L175357 and L176724 and L177493 and L178329

17. D-xylose transport in via proton symport
   H+ [extracellular space] + Xylose [extracellular space] <=> H+ [cytosol] + Xylose [cytosol]
   Genes: L0233 or L140856

18. D-methionine transport via ABC system, EC 7.4.2.j
   H2O [cytosol] + ATP [cytosol] + D-Methionine [extracellular space] => ADP [cytosol] + Phosphate [cytosol] + H+ [cytosol] + D-Methionine [cytosol]
   Genes: L117444 and L120334 and L118475 and L122401 and L119452

19. putrescine transport via ABC system, EC 3.6.3.31
   H2O [cytosol] + ATP [cytosol] + Putrescine [extracellular space] => ADP [cytosol] + Phosphate [cytosol] + H+ [cytosol] + Putrescine [cytosol]
   Genes: L175357 and L176724 and L177493 and L178329

20. ATP phosphohydrolase (polar-amino-acid-importing), EC 3.6.3.21
   H2O [cytosol] + ATP [cytosol] + L-Cysteine [extracellular space] => ADP [cytosol] + Phosphate [cytosol] + H+ [cytosol] + L-Cysteine [cytosol]
   Genes: L121253 and L162009

21. L-arabinose transport via ABC system
   H2O [cytosol] + ATP [cytosol] + L-Arabinose [extracellular space] => ADP [cytosol] + Phosphate [cytosol] + H+ [cytosol] + L-Arabinose [cytosol]
   Genes: (L127223 and L128777 and L129753) or L27865

22. ATP phosphohydrolase (disaccharide-importing), EC 3.6.3.18
   H2O [cytosol] + ATP [cytosol] + Amylotriose [extracellular space] => ADP [cytosol] + Phosphate [cytosol] + H+ [cytosol] + Amylotriose [cytosol]
   Genes: L128697 and L128696 and L128695

23. Maltose-ABC transport, EC 3.6.3.18, 3.6.3.19, 3.A.1.1.-
   H2O [cytosol] + ATP [cytosol] + Maltose [extracellular space] => ADP [cytosol] + Phosphate [cytosol] + H+ [cytosol] + Maltose [cytosol]
   Genes: (L127223 and L128777 and L129753) or L27865 or (L128697 and L128696 and L128695)

24. Glycine betaine transport via ABC system, EC 3.A.1.12.-
   H2O [cytosol] + ATP [cytosol] + BET [extracellular space] => ADP [cytosol] + Phosphate [cytosol] + H+ [cytosol] + BET [cytosol]
   Genes: (L74195 and L72477) or L64737 or L65675 or L74195

25. nonpolar-amino-acid-transporting ATPase, EC 3.6.3.22
   H2O [cytosol] + ATP [cytosol] + L-Proline [extracellular space] => ADP [cytosol] + Phosphate [cytosol] + H+ [cytosol] + L-Proline [cytosol]
   Genes: L64737 or L65675

26. monosaccharide-transporting ATPase, EC 3.6.3.17
   H2O [cytosol] + ATP [cytosol] + D-Ribose [extracellular space] => ADP [cytosol] + Phosphate [cytosol] + H+ [cytosol] + D-Ribose [cytosol]
   Genes: L84240 and L83296 and L82310 and L85737

27. Crotono-betaine ABC transport
   H2O [cytosol] + ATP [cytosol] + crotonobetaine [extracellular space] => ADP [cytosol] + Phosphate [cytosol] + H+ [cytosol] + crotonobetaine [cytosol]
   Genes: L74195 and L72477

28. maltohexaose transport via ABC system
   H2O [cytosol] + ATP [cytosol] + Maltohexaose [extracellular space] => ADP [cytosol] + Phosphate [cytosol] + H+ [cytosol] + Maltohexaose [cytosol]
   Genes: L128696 or L128697 or L128695

29. ATP phosphohydrolase (polar-amino-acid-importing), EC 3.6.3.21, 7.4.2.1
   H2O [cytosol] + ATP [cytosol] + L-Glutamine [extracellular space] => ADP [cytosol] + Phosphate [cytosol] + L-Glutamine [cytosol] + H+ [cytosol]
   Genes: L2385 and L165

30. D-Glucose-ABC transport, EC 7.5.2.-
   H2O [cytosol] + ATP [cytosol] + D-Glucose [extracellular space] => ADP [cytosol] + Phosphate [cytosol] + D-Glucose [cytosol] + H+ [cytosol]
   Genes: (L127223 and L128777 and L129753) or L27865

Subsystem: Transport, Inner Membrane